GFM_MEintmetabat2297_SEED_model (celawson87/reverseEcology): Glycerophospholipid metabolism
Organism: an organism or community that the file does not name
4 reactions and 2 genes.
The model file names no subsystems; reactions are grouped by the subsystem or pathway that their identifiers have in BiGG, VMH, KEGG or MetaCyc, so a group may be only a fragment of its pathway.

reaction | equation | compartment | EC | gene rule | PMID
rxn01073_c0: sn-Glycero-3-phosphoethanolamine glycerophosphohydrolase | H2O + Glycerophosphoethanolamine => Aminoethanol + Glycerol-3-phosphate | cytosol_0 | 3.1.4.2 | kb|g.236106.CDS.1348 | -
rxn00612_c0: sn-Glycerol-3-phosphate:NADP+ 2-oxidoreductase | NADP + Glycerol-3-phosphate <=> H+ + Glycerone-phosphate + NADPH | cytosol_0 | 1.1.1.261 | kb|g.236106.CDS.226 | -
rxn00611_c0: sn-Glycerol-3-phosphate:NAD+ 2-oxidoreductase | Glycerol-3-phosphate + NAD <=> H+ + NADH + Glycerone-phosphate | cytosol_0 | 1.1.1.8 | kb|g.236106.CDS.226 | -
rxn00758_c0: sn-Glycero-3-phosphocholine glycerophosphohydrolase | Glycerophosphocholine + H2O => Glycerol-3-phosphate + Choline | cytosol_0 | 3.1.4.2 | kb|g.236106.CDS.1348 | -

Genes: kb|g.236106.CDS.1348, kb|g.236106.CDS.226